Cardiolipin Biosynthesis CL(18:1(9Z)/18:3(6Z,9Z,12Z)/20:0/20:5(5Z,8Z,11Z,14Z,17Z)) (SMP0084932, PW085950)

Organism: Caenorhabditis elegans
Category: Metabolic

Summary
Cardiolipin (CL) is an important component of the inner mitochondrial membrane where it constitutes about 20% of the total lipid composition. It is essential for the optimal function of numerous enzymes that are involved in mitochondrial energy metabolism (Wikipedia). Cardiolipin biosynthesis occurs mainly in the mitochondria, but there also exists an alternative synthesis route for CDP-diacylglycerol that takes place in the endoplasmic reticulum. This second route may supplement this pathway. All membrane-localized enzymes are coloured dark green in the image. First, dihydroxyacetone phosphate (or glycerone phosphate) from glycolysis is used by the cytosolic enzyme glycerol-3-phosphate dehydrogenase [NAD(+)] to synthesize sn-glycerol 3-phosphate. Second, the mitochondrial outer membrane enzyme glycerol-3-phosphate acyltransferase esterifies an acyl-group to the sn-1 position of sn-glycerol 3-phosphate to form 1-acyl-sn-glycerol 3-phosphate (lysophosphatidic acid or LPA). Third, the enzyme 1-acyl-sn-glycerol-3-phosphate acyltransferase converts LPA into phosphatidic acid (PA or 1,2-diacyl-sn-glycerol 3-phosphate) by esterifying an acyl-group to the sn-2 position of the glycerol backbone. PA is then transferred to the inner mitochondrial membrane to continue cardiolipin synthesis. Fourth, magnesium-dependent phosphatidate cytidylyltransferase catalyzes the conversion of PA into CDP-diacylglycerol. Fifth, CDP-diacylglycerol--glycerol-3-phosphate 3-phosphatidyltransferase synthesizes phosphatidylglycerophosphate (PGP). Sixth, phosphatidylglycerophosphatase and protein-tyrosine phosphatase dephosphorylates PGP to form phosphatidylglycerol (PG). Last, cardiolipin synthase catalyzes the synthesis of cardiolipin by transferring a phosphatidyl group from a second CDP-diacylglycerol to PG.

Reactions and transport
1. NADH + Dihydroxyacetone phosphate + Hydrogen Ion => NAD + Glycerol 3-phosphate; catalysed by Glycerol-3-phosphate dehydrogenase [NAD(+)], cytoplasmic (gpdh-2)
2. Oleoyl-CoA + Glycerol 3-phosphate => Coenzyme A + LPA(18:1(9Z)/0:0); catalysed by Probable glycerol-3-phosphate acyltransferase, mitochondrial (acl-6)
3. LPA(18:1(9Z)/0:0) + gamma-Linolenoyl-CoA => Coenzyme A + PA(18:1(9Z)/18:3(6Z,9Z,12Z)); catalysed by Putative 1-acyl-sn-glycerol-3-phosphate acyltransferase acl-1 (acl-1)
4. Transport: PA(18:1(9Z)/18:3(6Z,9Z,12Z)) [Mitochondrial Outer Membrane] => PA(18:1(9Z)/18:3(6Z,9Z,12Z)) [Mitochondrial Inner Membrane]
5. Cytidine triphosphate + PA(18:1(9Z)/18:3(6Z,9Z,12Z)) => CDP-DG(18:1(9Z)/18:3(6Z,9Z,12Z)) + Pyrophosphate; catalysed by Phosphatidate cytidylyltransferase (cdgs-1); EC 2.7.7.41
6. CDP-DG(18:1(9Z)/18:3(6Z,9Z,12Z)) + Glycerol 3-phosphate => Cytidine monophosphate + PGP(18:1(9Z)/18:3(6Z,9Z,12Z)); catalysed by CDP-diacylglycerol--glycerol-3-phosphate 3-phosphatidyltransferase (pgs-1); EC 2.7.8.5
7. Water + PGP(18:1(9Z)/18:3(6Z,9Z,12Z)) => PG(18:1(9Z)/18:3(6Z,9Z,12Z)) + Phosphate; catalysed by Uncharacterized protein (F13D11.3)
8. PG(18:1(9Z)/18:3(6Z,9Z,12Z)) + CDP-DG(20:0/20:5(5Z,8Z,11Z,14Z,17Z)) => Cytidine monophosphate + CL(18:1(9Z)/18:3(6Z,9Z,12Z)/20:0/20:5(5Z,8Z,11Z,14Z,17Z)); catalysed by Probable cardiolipin synthase (CMP-forming) (crls-1)

Linked pathways
Glycolysis via Dihydroxyacetone phosphate

Proteins
Probable glycerol-3-phosphate dehydrogenase 2 (gpdh-2, P34517); Probable cardiolipin synthase (CMP-forming) (crls-1, O01916); Uncharacterized protein (F13D11.3, Q19388); CDP-diacylglycerol--glycerol-3-phosphate 3-phosphatidyltransferase (pgs-1, Q9BL79); Phosphatidate cytidylyltransferase (cdgs-1, P53439); Putative 1-acyl-sn-glycerol-3-phosphate acyltransferase acl-1 (acl-1, Q93841); Probable glycerol-3-phosphate acyltransferase, mitochondrial (acl-6, Q22949)

Metabolites
CDP-DG(18:1(9Z)/18:3(6Z,9Z,12Z)); CDP-DG(20:0/20:5(5Z,8Z,11Z,14Z,17Z)); CL(18:1(9Z)/18:3(6Z,9Z,12Z)/20:0/20:5(5Z,8Z,11Z,14Z,17Z)); Coenzyme A; Cytidine monophosphate; Cytidine triphosphate; Dihydroxyacetone phosphate; Glycerol 3-phosphate; Hydrogen Ion; LPA(18:1(9Z)/0:0); NAD; NADH; Oleoyl-CoA; PA(18:1(9Z)/18:3(6Z,9Z,12Z)); PG(18:1(9Z)/18:3(6Z,9Z,12Z)); PGP(18:1(9Z)/18:3(6Z,9Z,12Z)); Phosphate; Pyrophosphate; Water; gamma-Linolenoyl-CoA